AGORA2 Bacillus cereus BAG1O 1: Methionine and cysteine metabolism
Organism: Bacillus cereus BAG1O 1
40 reactions and 85 genes.

reaction | equation | compartment | EC | gene rule | PMID
HKMPPI: 2-Hydroxy-3-keto-5-methylthiopentenyl-1-phosphate isomerase | 2-Hydroxy-3-keto-5-methylthiopentenyl-1-phosphate → 2,3-diketo-5-methylthio-1-phosphopentane | cytosol | 5.3.2.5 | IC7_RS05395 or WP_000014174.1 | -
DKMPPD3: Acireductone Synthase (Homo Sapiens) | 2,3-diketo-5-methylthio-1-phosphopentane + H2O → 1,2-Dihydroxy-5-(Methylthio)Pent-1-En-3-One + H+ + phosphate | cytosol | - | WP_000027450.1 or IC7_RS05400 | -
DKMPPD2: Acireductone Dixoygenase 1 (Homo Sapiens) | 1,2-Dihydroxy-5-(Methylthio)Pent-1-En-3-One + O2 → 2-keto-4-methylthiobutyrate + Formate + H+ | cytosol | - | IC7_RS05410 | -
UNK3: 2-keto-4-methylthiobutyrate transamination | 2-keto-4-methylthiobutyrate + L-glutamate → 2-Oxoglutarate + L-methionine | cytosol | 2.6.1.5, 2.6.1.57 | IC7_RS05390 | -
METAT: Methionine Adenosyltransferase | ATP + H2O + L-methionine → S-Adenosyl-L-methionine + phosphate + Diphosphate | cytosol | 2.5.1.6 | IC7_RS08980 | -
5MTHCYST: Methyltransferase | 5 Methyltetrahydropteroyltri L glutamate + S-Adenosyl-L-homocysteine + H+ ⇌ S-Adenosyl-L-methionine + Tetrahydropteroyltri L glutamate | cytosol | 2.1.1.- | IC7_RS05225 | -
AMETDNAMT: S-Adenosyl-L-methionine DNA cytosine-5--methyltransferase | S-Adenosyl-L-methionine + DNA cytosine → S-Adenosyl-L-homocysteine + DNA 5-methylcytosine + H+ | cytosol | - | IC7_RS07065 | -
AHC: Adenosylhomocysteinase | S-Adenosyl-L-homocysteine + H2O ⇌ Adenosine + L-homocysteine | cytosol | 3.3.1.1 | IC7_RS06520 or WP_000806343.1 or IC7_RS10560 or WP_000798735.1 or IC7_RS13840 or WP_000844904.1 or WP_001001096.1 or IC7_RS26820 or WP_000816790.1 or IC7_RS20125 or WP_001007296.1 or WP_016079414.1 or WP_000934365.1 or IC7_RS26815 | -
AHSERL3: O-Acetyl-L-homoserine acetate-lyase | O-Acetyl-L-homoserine + Reduced thioredoxin + thiosulfate(2-) ⇌ Acetate + H+ + L-homocysteine + Sulfite + Oxidized thioredoxin | cytosol | 2.5.1.49 | IC7_RS06510 or IC7_RS12175 | -
CYSS3r: cysteine synthase (Thiosulfate) | O-Acetyl-L-serine + Reduced thioredoxin + thiosulfate(2-) ⇌ Acetate + L-cysteine + H+ + Sulfite + Oxidized thioredoxin | cytosol | 2.5.1.47 | IC7_RS00715 or IC7_RS20945 or IC7_RS00315 or WP_001103865.1 | -
CYSDS: Cysteine Desulfhydrase | L-cysteine + H2O → Hydrogen sulfide + Ammonium + Pyruvate | cytosol | 4.4.1.1 | IC7_RS07050 or (WP_000666961.1 or WP_000122287.1 or IC7_RS00710 or WP_001201901.1 or IC7_RS09730 or IC7_RS06515) | -
AHSERL2: O-acetylhomoserine (thiol)-lyase | O-Acetyl-L-homoserine + Hydrogen sulfide → Acetate + H+ + L-homocysteine | cytosol | 2.5.1.49 | 1053167.3.6144.peg | -
CYSTS: Cystathionine Beta-Synthase | L-homocysteine + L-serine → L-cystathionine + H2O | cytosol | 4.2.1.22 | 1053167.3.1702_5.peg or 1053167.3.3813_5.peg or 1053167.3.5121_8.peg or 1053167.3.59_5.peg | -
CYSTGL: Cystathionine G-Lyase | L-cystathionine + H2O → 2-Oxobutanoate + L-cysteine + Ammonium | cytosol | 4.4.1.1 | IC7_RS07050 | -
METB1: O-Acetyl-L-homoserine succinate-lyase (adding cysteine) | O-Acetyl-L-homoserine + L-cysteine → Acetate + L-cystathionine + H+ | cytosol | 2.5.1.48 | 1053167.3.5007.peg | -
CYSTL: cystathionine b-lyase | L-cystathionine + H2O → L-homocysteine + Ammonium + Pyruvate | cytosol | 4.4.1.8 | 1053167.3.5008_18.peg | -
HCYSMT: homocysteine S-methyltransferase | S-Adenosyl-L-methionine + L-homocysteine → S-Adenosyl-L-homocysteine + H+ + L-methionine | cytosol | 2.1.1.10 | 1053167.3.3679.peg | -
AHCYSNS_r: S-adenosylhomocysteine nucleosidase reversible | S-Adenosyl-L-homocysteine + H2O ⇌ Adenine + S-Ribosyl-L-homocysteine | cytosol | 3.2.2.9 | (IC7_RS24810 or WP_002094647.1 or IC7_RS07060 or IC7_RS26285 or WP_033656589.1 or IC7_RS26280) and (IC7_RS26285 or IC7_RS07060 or IC7_RS26280 or IC7_RS24810) | -
RHCCE: S-ribosylhomocysteine cleavage enzyme | S-Ribosyl-L-homocysteine → 4,5-dihydroxy-2,3-pentanedione + L-homocysteine | cytosol | 4.4.1.21 | WP_001141371.1 or IC7_RS09155 | -
HCYSMT2: Homocysteine Methyltransferase | L-homocysteine + S-Methyl-L-methionine → H+ + 2 L-methionine | cytosol | 2.1.1.10 | IC7_RS30395 or WP_000066226.1 | -
METGL: methionine g lyase | H2O + L-methionine → 2-Oxobutanoate + Methanethiol + Ammonium | cytosol | 4.4.1.11 | WP_001046628.1 | -
METML: L-methionine methanethiol-lyase | L-methionine ⇌ 2-Aminobut-2-enoate + Methanethiol | cytosol | - | WP_001046628.1 | -
METSOXR1r: L-methionine-S-oxide reductase, reversible | L-Methionine Sulfoxide + Reduced thioredoxin ⇌ H2O + L-methionine + Oxidized thioredoxin | cytosol | 1.8.4.13, 1.8.4.14 | IC7_RS12315 or IC7_RS21000 | -
METS: Methionine Synthase | 5-Methyltetrahydrofolate + L-homocysteine → H+ + L-methionine + 5,6,7,8-Tetrahydrofolate | cytosol | 2.1.1.13 | 1053167.3.5005.peg | -
MTHPTGHM: 5 methyltetrahydropteroyltriglutamate homocysteine S methyltransferase | 5 Methyltetrahydropteroyltri L glutamate + L-homocysteine → L-methionine + Tetrahydropteroyltri L glutamate | cytosol | 2.1.1.14 | 1053167.3.4738_18.peg | -
AMETNMT: S-adenosyl-L-methionine:(S)-corytuberine N-methyltransferase | S-Adenosyl-L-methionine + (S)-Corytuberine ⇌ S-Adenosyl-L-homocysteine + Magnoflorine | cytosol | - | IC7_RS18130 or WP_016079200.1 | -
SLBSL: 3-sulfolactate bisulfite-lyase | 3-Sulfolactate ⇌ H+ + Pyruvate + Sulfite | cytosol | - | IC7_RS23595 or IC7_RS27105 or IC7_RS16250 or IC7_RS27880 or IC7_RS11085 or WP_000446752.1 or WP_016079351.1 | -
HMR_6515: 3-Mercaptopyruvate:Cyanide Sulfurtransferase | 3-mercaptopyruvate + Sulfite → Pyruvate + thiosulfate(2-) | cytosol | 2.8.1.2 | IC7_RS05795 | -
SHSL1r: O-succinylhomoserine lyase reversible | L-cysteine + O-Succinyl-L-homoserine ⇌ L-cystathionine + H+ + Succinate | cytosol | 4.2.99.9 | WP_000103904.1 or IC7_RS06510 | -
CYSS: cysteine synthase | O-Acetyl-L-serine + Hydrogen sulfide → Acetate + L-cysteine + H+ | cytosol | 2.5.1.47 | 1053167.3.1702_5.peg or 1053167.3.3813_5.peg or 1053167.3.5121_8.peg or 1053167.3.59_5.peg | -
SHSL2: O-succinylhomoserine lyase (H2S), irreversible | Hydrogen sulfide + O-Succinyl-L-homoserine → H+ + L-homocysteine + Succinate | cytosol | 4.2.99.9 | IC7_RS12175 | -
AMTH3A3CPT: S-adenosyl-L-methionine:S-adenosyl-L-methionine 3-amino-3-carboxypropyltransferase | 3 S-Adenosyl-L-methionine ⇌ 3 5-Methylthioadenosine + 4 H+ + Nicotianamine | cytosol | - | WP_001103865.1 or IC7_RS00315 or IC7_RS20945 or IC7_RS00715 | -
HSERTA: homoserine O-trans-acetylase | Acetyl-CoA + L-homoserine ⇌ O-Acetyl-L-homoserine + CoA | cytosol | 2.3.1.31 | 1053167.3.5479.peg | -
HSST: homoserine O-succinyltransferase | L-homoserine + Succinyl-CoA → CoA + O-Succinyl-L-homoserine | cytosol | 2.3.1.46 | 1053167.3.6143.peg | -
SHSL4: O-succinylhomoserine lyase (elimination) | H2O + O-Succinyl-L-homoserine → 2-Oxobutanoate + H+ + Ammonium + Succinate | cytosol | - | WP_000103904.1 or IC7_RS06510 | -
MCLOR: 3-Mercaptolactate:NAD+ Oxidoreductase | 3-Mercaptolactate + NAD+ ⇌ H+ + 3-mercaptopyruvate + NADH | cytosol | 1.1.1.27 | WP_002094365.1 or IC7_RS09565 or IC7_RS21385 or IC7_RS10180 or WP_000715316.1 or WP_000715333.1 | -
MCPST: 3-Mercaptopyruvate Sulfurtransferase | hydrogen cyanide + 3-mercaptopyruvate → H+ + Pyruvate + thiocyanate | cytosol | 2.8.1.2 | IC7_RS05795 | -
RE3009C | Phosphoadenosine phosphosulfate + Reduced thioredoxin → 2 H+ + adenosine 3,5-bismonophosphate(4-) + Sulfite + Oxidized thioredoxin | cytosol | - | IC7_RS19285 and IC7_RS19285 | -
SERATi: Serine acetyltransferase (EC 2.3.1.30) | Acetyl-CoA + L-serine → O-Acetyl-L-serine + CoA | cytosol | 2.3.1.30 | 1053167.3.4716_3.peg or 1053167.3.80_1.peg | -
r0060: L-Serine Ammonia-Lyase Ec:4.3.1.17 | L-serine → Ammonium + Pyruvate | cytosol | 4.3.1.17 | (IC7_RS05905 or IC7_RS30535) and (IC7_RS05910 or IC7_RS30530) | -